# Biosynthesis of nucleotide sugars - Dyadobacter chenhuakuii
KEGG pathway dyc01250
Organism: Dyadobacter chenhuakuii (Prokaryotes > Bacteria > Bacteroidota > Dyadobacter)
Genes are placed on KEGG's reference pathway by orthology. The organism may not use every step.
Class: Pathway map

[ADP-LDmanHep biosynthesis, sedoheptulose-7P => ADP-LDmanHep (module M00064, complete in this genome)]
Step 1: Sedoheptulose 7-phosphate <=> D-glycero-beta-D-manno-Heptose 7-phosphate (R05645, EC 5.3.1.28). Catalysed by D-sedoheptulose 7-phosphate isomerase: lpcA (NFI80_18105).
Step 2: D-glycero-beta-D-manno-Heptose 7-phosphate => D-glycero-beta-D-manno-Heptose 1,7-bisphosphate. ATP + D-glycero-beta-D-manno-Heptose 7-phosphate <=> ADP + D-glycero-beta-D-manno-Heptose 1,7-bisphosphate (R05646, EC 2.7.1.167). Catalysed by D-glycero-beta-D-manno-heptose-7-phosphate kinase: NFI80_17530.
Step 3: D-glycero-beta-D-manno-Heptose 1,7-bisphosphate => D-glycero-beta-D-manno-Heptose 1-phosphate. D-glycero-beta-D-manno-Heptose 1,7-bisphosphate + H2O <=> D-glycero-beta-D-manno-Heptose 1-phosphate + Orthophosphate (R05647, EC 3.1.3.82). Catalysed by D-glycero-D-manno-heptose 1,7-bisphosphate phosphatase: NFI80_04165, NFI80_20345.
Step 4: D-glycero-beta-D-manno-Heptose 1-phosphate => ADP-D-glycero-beta-D-manno-heptose. ATP + D-glycero-beta-D-manno-Heptose 1-phosphate <=> Diphosphate + ADP-D-glycero-beta-D-manno-heptose (R05644, EC 2.7.7.70). Catalysed by D-glycero-beta-D-manno-heptose 1-phosphate adenylyltransferase: rfaE2 (NFI80_14425).
Step 5: ADP-D-glycero-beta-D-manno-heptose <=> ADP-L-glycero-beta-D-manno-heptose (R05176, EC 5.1.3.20). Catalysed by ADP-L-glycero-D-manno-heptose 6-epimerase: rfaD (NFI80_24555).

[CMP-KDO biosynthesis, ribulose-5P => CMP-KDO (module M00063, complete in this genome)]
Step 1: D-Ribulose 5-phosphate => D-Arabinose 5-phosphate. D-Arabinose 5-phosphate <=> D-Ribulose 5-phosphate (R01530, EC 5.3.1.13). Catalysed by arabinose-5-phosphate isomerase: NFI80_19550.
Step 2: D-Arabinose 5-phosphate => 3-Deoxy-D-manno-octulosonate 8-phosphate. 3-Deoxy-D-manno-octulosonate 8-phosphate + Orthophosphate <=> Phosphoenolpyruvate + D-Arabinose 5-phosphate + H2O (R03254, EC 2.5.1.55). Catalysed by 2-dehydro-3-deoxyphosphooctonate aldolase (KDO 8-P synthase): kdsA (NFI80_17925).
Step 3: 3-Deoxy-D-manno-octulosonate 8-phosphate => 3-Deoxy-D-manno-octulosonate. 3-Deoxy-D-manno-octulosonate 8-phosphate + H2O <=> 3-Deoxy-D-manno-octulosonate + Orthophosphate (R03350, EC 3.1.3.45). Catalysed by 3-deoxy-D-manno-octulosonate 8-phosphate phosphatase (KDO 8-P phosphatase): NFI80_19800.
Step 4: 3-Deoxy-D-manno-octulosonate => CMP-3-deoxy-D-manno-octulosonate. CTP + 3-Deoxy-D-manno-octulosonate <=> Diphosphate + CMP-3-deoxy-D-manno-octulosonate (R03351, EC 2.7.7.38). Catalysed by 3-deoxy-manno-octulosonate cytidylyltransferase (CMP-KDO synthetase): kdsB (NFI80_12025).

[dTDP-L-Rha biosynthesis, Glc-1P => dTDP-L-Rha (module M00793, complete in this genome)]
Step 1: D-Glucose 1-phosphate => dTDP-glucose. dTTP + D-Glucose 1-phosphate <=> Diphosphate + dTDP-glucose (R02328, EC 2.7.7.24). Catalysed by glucose-1-phosphate thymidylyltransferase: rfbA (NFI80_22980).
Step 2: dTDP-glucose => dTDP-4-oxo-6-deoxy-D-glucose. dTDP-glucose <=> dTDP-4-oxo-6-deoxy-D-glucose + H2O (R06513, EC 4.2.1.46). Catalysed by dTDP-glucose 4,6-dehydratase: NFI80_22480, rfbB (NFI80_22985).
Step 3: dTDP-4-oxo-6-deoxy-D-glucose <=> dTDP-4-dehydro-beta-L-rhamnose (R06514, EC 5.1.3.13). Catalysed by dTDP-4-dehydrorhamnose 3,5-epimerase: rfbC (NFI80_22655).
Step 4: dTDP-4-dehydro-beta-L-rhamnose => dTDP-L-rhamnose. dTDP-L-rhamnose + NADP+ <=> dTDP-4-dehydro-beta-L-rhamnose + NADPH + H+ (R02777, EC 1.1.1.133). Catalysed by dTDP-4-dehydrorhamnose reductase: rfbD (NFI80_00915), NFI80_21385.

[UDP-GalNAcA biosynthesis, UDP-GlcNAc => UDP-GalNAcA (module M01036, complete in this genome)]
Step 1: UDP-N-acetyl-alpha-D-glucosamine => UDP-N-acetyl-2-amino-2-deoxy-D-glucuronate. UDP-N-acetyl-alpha-D-glucosamine + 2 NAD+ + H2O <=> UDP-N-acetyl-2-amino-2-deoxy-D-glucuronate + 2 NADH + 2 H+ (R00421, EC 1.1.1.136). Catalysed by UDP-N-acetyl-D-glucosamine/UDP-N-acetyl-D-galactosamine dehydrogenase: NFI80_14200.
Step 2: UDP-N-acetyl-2-amino-2-deoxy-D-glucuronate <=> UDP-N-acetyl-D-galactosaminuronic acid (R08706, EC 5.1.3.45). Catalysed by UDP-N-acetylglucosamine/UDP-N-acetyl-alpha-D-glucosaminouronate 4-epimerase: NFI80_14205.
Step 3: From the substrate of step 1: UDP-N-acetyl-alpha-D-glucosamine <=> UDP-N-acetyl-D-galactosamine (R00418, EC 5.1.3.7). Catalysed by UDP-N-acetylglucosamine/UDP-N-acetyl-alpha-D-glucosaminouronate 4-epimerase: NFI80_14205.
Step 4: UDP-N-acetyl-D-galactosamine => UDP-N-acetyl-D-galactosaminuronic acid. UDP-N-acetyl-D-galactosamine + 2 NAD+ + H2O <=> UDP-N-acetyl-D-galactosaminuronic acid + 2 NADH + 2 H+ (R06894, EC 1.1.1.-). Catalysed by UDP-N-acetyl-D-glucosamine/UDP-N-acetyl-D-galactosamine dehydrogenase: NFI80_14200.

[UDP-Glc biosynthesis, Glc => UDP-Glc (module M00549, complete in this genome)]
Step 1: alpha-D-Glucose => alpha-D-Glucose 6-phosphate. ATP + alpha-D-Glucose <=> ADP + alpha-D-Glucose 6-phosphate (R01786, EC 2.7.1.2). Catalysed by glucokinase: NFI80_01115, NFI80_17710.
Step 2: alpha-D-Glucose 6-phosphate => D-Glucose 1-phosphate. D-Glucose 1-phosphate <=> alpha-D-Glucose 6-phosphate (R00959, EC 5.4.2.2). Catalysed by phosphoglucomutase: NFI80_12530.
Step 3: D-Glucose 1-phosphate => UDP-glucose. UTP + D-Glucose 1-phosphate <=> Diphosphate + UDP-glucose (R00289, EC 2.7.7.9). Catalysed by UTP--glucose-1-phosphate uridylyltransferase: galU (NFI80_14050).

[GDP-L-Fuc biosynthesis, GDP-Man => GDP-L-Fuc (module M01016, complete in this genome)]
Step 1: GDP-mannose => GDP-4-dehydro-6-deoxy-D-mannose. GDP-mannose <=> GDP-4-dehydro-6-deoxy-D-mannose + H2O (R00888, EC 4.2.1.47). Catalysed by GDPmannose 4,6-dehydratase: gmd (NFI80_01015), gmd (NFI80_17730).
Step 2: GDP-4-dehydro-6-deoxy-D-mannose => GDP-L-fucose. GDP-L-fucose + NADP+ <=> GDP-4-dehydro-6-deoxy-D-mannose + NADPH + H+ (R05692, EC 1.1.1.271). Catalysed by GDP-L-fucose synthase: NFI80_01020, NFI80_18765.

[UDP-Galf biosynthesis, UDP-Glc => UDP-Galf (module M01004, complete in this genome)]
Step 1: UDP-glucose <=> UDP-alpha-D-galactose (R00291, EC 5.1.3.2). Catalysed by UDP-glucose 4-epimerase: galE (NFI80_22990).
Step 2: UDP-alpha-D-galactose <=> UDP-alpha-D-galactofuranose (R00505, EC 5.4.99.9). Catalysed by UDP-galactopyranose mutase: glf (NFI80_20705).

[UDP-MurNAc biosynthesis, Fru-6P => UDP-MurNAc (module M00995, partly present)]
Step 1: D-Fructose 6-phosphate => D-Glucosamine 6-phosphate. L-Glutamine + D-Fructose 6-phosphate <=> L-Glutamate + D-Glucosamine 6-phosphate (R00768, EC 2.6.1.16). Catalysed by glutamine---fructose-6-phosphate transaminase (isomerizing): glmS (NFI80_14395).
Step 2: D-Glucosamine 6-phosphate => alpha-D-Glucosamine 1-phosphate. Reaction R02060. No gene is listed for this step.
Step 3: alpha-D-Glucosamine 1-phosphate => N-Acetyl-alpha-D-glucosamine 1-phosphate. Reaction R05332. No gene is listed for this step.
Step 4: N-Acetyl-alpha-D-glucosamine 1-phosphate => UDP-N-acetyl-alpha-D-glucosamine. Reaction R00416. No gene is listed for this step.
Step 5: UDP-N-acetyl-alpha-D-glucosamine => UDP-N-acetyl-3-(1-carboxyvinyl)-D-glucosamine. Phosphoenolpyruvate + UDP-N-acetyl-alpha-D-glucosamine <=> UDP-N-acetyl-3-(1-carboxyvinyl)-D-glucosamine + Orthophosphate (R00660, EC 2.5.1.7). Catalysed by UDP-N-acetylglucosamine 1-carboxyvinyltransferase: murA (NFI80_15855).
Step 6: UDP-N-acetyl-3-(1-carboxyvinyl)-D-glucosamine => UDP-N-acetylmuramate. UDP-N-acetylmuramate + NAD+ <=> UDP-N-acetyl-3-(1-carboxyvinyl)-D-glucosamine + NADH + H+ (R03191, EC 1.3.1.98). Catalysed by UDP-N-acetylmuramate dehydrogenase: murB (NFI80_17720). Alternatively: UDP-N-acetylmuramate + NADP+ <=> UDP-N-acetyl-3-(1-carboxyvinyl)-D-glucosamine + NADPH + H+ (R03192, EC 1.3.1.98). Catalysed by UDP-N-acetylmuramate dehydrogenase: murB.

[GDP-DDmanHep biosynthesis, sedoheptulose-7P => GDP-DDmanHep (module M01028, partly present)]
Step 1: Sedoheptulose 7-phosphate <=> D-glycero-alpha-D-manno-Heptose 7-phosphate (R09769, EC 5.3.1.28). Catalysed by D-sedoheptulose 7-phosphate isomerase: lpcA.
Step 2: D-glycero-alpha-D-manno-Heptose 7-phosphate => D-glycero-alpha-D-manno-Heptose 1,7-bisphosphate. D-glycero-alpha-D-manno-Heptose 7-phosphate + ATP <=> D-glycero-alpha-D-manno-Heptose 1,7-bisphosphate + ADP (R09770, EC 2.7.1.168). Catalysed by D-glycero-alpha-D-manno-heptose-7-phosphate kinase: NFI80_14045.
Step 3: D-glycero-alpha-D-manno-Heptose 1,7-bisphosphate => D-glycero-alpha-D-manno-Heptose 1-phosphate. D-glycero-alpha-D-manno-Heptose 1,7-bisphosphate + H2O <=> D-glycero-alpha-D-manno-Heptose 1-phosphate + Orthophosphate (R09771, EC 3.1.3.83). Catalysed by D-glycero-D-manno-heptose 1,7-bisphosphate phosphatase: NFI80_04165, NFI80_20345.
Step 4: D-glycero-alpha-D-manno-Heptose 1-phosphate => GDP-D-glycero-alpha-D-manno-heptose. Reaction R09772. No gene is listed for this step.

[GDP-D-Rha4N biosynthesis, Fru-6P => GDP-D-Rha4N (module M01006, partly present)]
Step 1: D-Fructose 6-phosphate <=> D-Mannose 6-phosphate. Reaction R00772. No gene is listed for this step.
Step 2: D-Mannose 6-phosphate <=> D-Mannose 1-phosphate (R01818, EC 5.4.2.8). Catalysed by phosphomannomutase: glmM (NFI80_15070).
Step 3: D-Mannose 1-phosphate => GDP-mannose. GTP + D-Mannose 1-phosphate <=> Diphosphate + GDP-mannose (R00885, EC 2.7.7.13). Catalysed by mannose-1-phosphate guanylyltransferase: NFI80_18050.
Step 4: GDP-mannose => GDP-4-dehydro-6-deoxy-D-mannose. Reaction R00888 (gmd), as in step 1 of module M01016.
Step 5: GDP-4-dehydro-6-deoxy-D-mannose => GDP-4-amino-4,6-dideoxy-alpha-D-mannose. Reaction R10460. No gene is listed for this step.

[CMP-Pse5Ac7Ac biosynthesis, UDP-GlcNAc => CMP-Pse5Ac7Ac (module M01007, partly present)]
Step 1: UDP-N-acetyl-alpha-D-glucosamine => UDP-2-acetamido-2,6-dideoxy-beta-L-arabino-hexos-4-ulose. UDP-N-acetyl-alpha-D-glucosamine <=> UDP-2-acetamido-2,6-dideoxy-beta-L-arabino-hexos-4-ulose + H2O (R09697, EC 4.2.1.115). Catalysed by UDP-N-acetylglucosamine 4,6-dehydratase: pseB (NFI80_14140).
Step 2: UDP-2-acetamido-2,6-dideoxy-beta-L-arabino-hexos-4-ulose => UDP-4-amino-4,6-dideoxy-N-acetyl-beta-L-altrosamine. Reaction R09825. No gene is listed for this step.
Step 3: UDP-4-amino-4,6-dideoxy-N-acetyl-beta-L-altrosamine => UDP-2,4-bis(acetamido)-2,4,6-trideoxy-beta-L-altropyranose. Reaction R09842. No gene is listed for this step.
Step 4: UDP-2,4-bis(acetamido)-2,4,6-trideoxy-beta-L-altropyranose => 2,4-Bis(acetamido)-2,4,6-trideoxy-beta-L-altropyranose. Reaction R09834. No gene is listed for this step.
Step 5: 2,4-Bis(acetamido)-2,4,6-trideoxy-beta-L-altropyranose => Pseudaminic acid. 2,4-Bis(acetamido)-2,4,6-trideoxy-beta-L-altropyranose + Phosphoenolpyruvate + H2O <=> Pseudaminic acid + Orthophosphate (R09841, EC 2.5.1.97). Catalysed by pseudaminic acid synthase: pseI (NFI80_14160).
Step 6: Pseudaminic acid => CMP-pseudaminic acid. Pseudaminic acid + CTP <=> CMP-pseudaminic acid + Diphosphate (R09843, EC 2.7.7.81). Catalysed by pseudaminic acid cytidylyltransferase: pseF (NFI80_14150).

[Further reactions]
  CDP-3,6-dideoxy-D-glucose <=> CDP-3,6-dideoxy-D-mannose (R04266, EC 5.1.3.10). Catalysed by CDP-paratose 2-epimerase: NFI80_15155, NFI80_19320.
  1,6-Anhydro-N-acetyl-beta-muramate => N-Acetylmuramic acid 6-phosphate. ATP + 1,6-Anhydro-N-acetyl-beta-muramate + H2O <=> ADP + N-Acetylmuramic acid 6-phosphate (R12755, EC 2.7.1.170). Catalysed by anhydro-N-acetylmuramic acid kinase: NFI80_19530.
  UDP-glucose => UDP-glucuronate. UDP-glucose + H2O + 2 NAD+ <=> UDP-glucuronate + 2 NADH + 2 H+ (R00286, EC 1.1.1.22). Catalysed by UDPglucose 6-dehydrogenase: NFI80_22475.
  D-Glucuronate => D-Glucuronate 1-phosphate. ATP + D-Glucuronate <=> ADP + D-Glucuronate 1-phosphate (R01476, EC 2.7.1.43). Catalysed by glucuronokinase: NFI80_14045.
  alpha-D-Galactose => alpha-D-Galactose 1-phosphate. ATP + alpha-D-Galactose <=> ADP + alpha-D-Galactose 1-phosphate (R01092, EC 2.7.1.6). Catalysed by galactokinase: NFI80_05390, NFI80_23350.
  UDP-N-acetyl-alpha-D-glucosamine <=> UDP-N-acetyl-D-mannosamine (R00420, EC 5.1.3.14). Catalysed by UDP-N-acetylglucosamine 2-epimerase (non-hydrolysing): wecB (NFI80_13230).
  alpha-D-Glucose 6-phosphate <=> D-Fructose 6-phosphate (R13199, EC 5.3.1.9). Catalysed by glucose-6-phosphate isomerase: pgi (NFI80_04770).
  UDP-L-arabinose <=> UDP-L-arabinofuranose (R09009, EC 5.4.99.9). Catalysed by UDP-galactopyranose mutase: glf.
  D-Fructose => D-Fructose 6-phosphate. ATP + D-Fructose <=> ADP + D-Fructose 6-phosphate (R00760, EC 2.7.1.4). Catalysed by fructokinase: NFI80_10545, NFI80_11050.

[Modules complete in this genome]
  CMP-KDO biosynthesis, ribulose-5P => CMP-KDO (M00063)
  ADP-LDmanHep biosynthesis, sedoheptulose-7P => ADP-LDmanHep (M00064)
  UDP-Glc biosynthesis, Glc => UDP-Glc (M00549)
  dTDP-L-Rha biosynthesis, Glc-1P => dTDP-L-Rha (M00793)
  GDP-L-Fuc biosynthesis, GDP-Man => GDP-L-Fuc (M01016)
  UDP-GalNAcA biosynthesis, UDP-GlcNAc => UDP-GalNAcA (M01036)
  UDP-Galf biosynthesis, UDP-Glc => UDP-Galf (M01004)
